ROS detoxification in Staphylococcus epidermidis NIHLM018
Subsystem of AGORA2 Staphylococcus epidermidis NIHLM018, a genome-scale metabolic model of Staphylococcus epidermidis NIHLM018, version 2.01. It holds 3 reactions and 7 genes.

1. Superoxide Dismutase, EC 1.15.1.1
   2 H+ + 2 superoxide → Hydrogen peroxide + O2  (cytosol)
   Genes: HMPREF9979_RS08820 or HMPREF9979_RS08820

2. hydrogen peroxide reductase (thioredoxin), EC 1.11.1.7
   Hydrogen peroxide + Reduced thioredoxin → 2 H2O + Oxidized thioredoxin  (cytosol)
   Genes: HMPREF9979_RS01910 or HMPREF9979_RS00745 or HMPREF9979_RS01890 or HMPREF9979_RS06775

3. Hydrogen-Peroxide:Hydrogen-Peroxide Oxidoreductase Ec:1.11.1.6
   2 Hydrogen peroxide → 2 H2O + O2  (cytosol)
   Genes: (WP_002501793.1 or HMPREF9979_RS09480) or (WP_002501793.1 or HMPREF9979_RS09480)